Path2Models BMID000000140960: Chloroalkane and chloroalkene degradation
Organism: Streptococcus pneumoniae serotype 19F (strain G54)
2 reactions and 3 genes.
The model assigns no subsystems; reactions are grouped by the KEGG pathway of their KEGG reaction, so a group may be only a fragment of its pathway. Arrows are two-way because the pipeline did not curate directions.

- H(+) + NADH(2-) + trans-3-Chloroallyl aldehyde <=> 3-chloroprop-2-en-1-ol + NAD(+) in the intracellular. trans-3-Chloro-2-propene-1-ol:NAD+ oxidoreductase (EC 1.1.1.1), encoded by SPG_0268 or SPG_1938 or SPG_1970.
- H(+) + NADH(2-) + cis-3-Chloroallyl aldehyde <=> cis-3-chloroprop-2-en-1-ol + NAD(+) in the intracellular. cis-3-chloro-2-propene-1-ol:NAD+ oxidoreductase (EC 1.1.1.1), encoded by SPG_0268 or SPG_1938 or SPG_1970.